bin43.fa_assembly.RAST.mdl (vicru93/Community-scale-metabolic-modelling-in-AD): Inorganic Ion Transport and Metabolism
Organism: an organism or community that the file does not name
8 reactions and 10 genes.
The model file names no subsystems; reactions are grouped by the subsystem or pathway that their identifiers have in BiGG, VMH, KEGG or MetaCyc, so a group may be only a fragment of its pathway.

- H2O [cytosol] + ATP [cytosol] + Cd2+ [cytosol] => ADP [cytosol] + Phosphate [cytosol] + H+ [cytosol] + Cd2+ [extracellular space]. Cadmium-translocating P-type ATPase (EC 3.6.3.3, 3.6.3.46), encoded by bin43.fa_assembly.RAST.CDS.1212 and bin43.fa_assembly.RAST.CDS.140 and bin43.fa_assembly.RAST.CDS.299 and bin43.fa_assembly.RAST.CDS.492.
- H2O [cytosol] + ATP [cytosol] + Ni2+ [extracellular space] => ADP [cytosol] + Phosphate [cytosol] + H+ [cytosol] + Ni2+ [cytosol]. nickel transport via ABC system (EC 3.6.3.24), encoded by bin43.fa_assembly.RAST.CDS.733_mRNA and bin43.fa_assembly.RAST.CDS.732_mRNA and bin43.fa_assembly.RAST.CDS.733 and bin43.fa_assembly.RAST.CDS.732.
- H2O [cytosol] + ATP [cytosol] + Hg2+ [cytosol] => ADP [cytosol] + Phosphate [cytosol] + H+ [cytosol] + Hg2+ [extracellular space]. Mercury (Hg+2) ABC transporter (periplasm), encoded by bin43.fa_assembly.RAST.CDS.1212 and bin43.fa_assembly.RAST.CDS.140 and bin43.fa_assembly.RAST.CDS.299 and bin43.fa_assembly.RAST.CDS.492.
- H2O [cytosol] + ATP [cytosol] + Zn2+ [cytosol] <=> ADP [cytosol] + Phosphate [cytosol] + Zn2+ [extracellular space] + H+ [cytosol]. Zn2+-exporting ATPase (EC 3.6.3.5), encoded by bin43.fa_assembly.RAST.CDS.613 and bin43.fa_assembly.RAST.CDS.613_mRNA.
- H2O [cytosol] + ATP [cytosol] + fe3 [extracellular space] => ADP [cytosol] + Phosphate [cytosol] + H+ [cytosol] + fe3 [cytosol]. ATP phosphohydrolase (ferric-ion-transporting) (EC 3.6.3.30), no gene assigned.
- Enterobactin + fe3 <=> Fe-enterochlin in the extracellular space. enterobactin Fe(III) binding (spontaneous), no gene assigned.
- H+ [extracellular space] + Nitrite [extracellular space] => Nitrite [cytosol] + H+ [cytosol]. nitrite transport in via proton symport, reversible, no gene assigned.
- H+ [cytosol] + 2 Cl- [extracellular space] => H+ [extracellular space] + 2 Cl- [cytosol]. Chloride/proton antiport, no gene assigned.

Genes: bin43.fa_assembly.RAST.CDS.1212, bin43.fa_assembly.RAST.CDS.140, bin43.fa_assembly.RAST.CDS.299, bin43.fa_assembly.RAST.CDS.492, bin43.fa_assembly.RAST.CDS.733_mRNA, bin43.fa_assembly.RAST.CDS.732_mRNA, bin43.fa_assembly.RAST.CDS.733, bin43.fa_assembly.RAST.CDS.732, bin43.fa_assembly.RAST.CDS.613, bin43.fa_assembly.RAST.CDS.613_mRNA